A KEGG organism pathway
Organism: Bacillus shivajii (Prokaryotes > Bacteria > Bacilli > Bacillus)
Projected from a reference pathway through KEGG orthologs, so not all of it need apply to this organism.
Only part of this genome's gene assignments is listed here. (part 2 of 2)

Further reactions:
Glycolate <=> Glyoxylate. Glycolate + Oxygen <=> Glyoxylate + Hydrogen peroxide (R00475, EC 1.1.3.15). Catalysed by glycolate dehydrogenase FAD-linked subunit: glcD (LGQ02_06665); glycolate dehydrogenase iron-sulfur subunit: LGQ02_06670.
Glycolate <=> Glyoxylate. Glycolate + Acceptor <=> Glyoxylate + Reduced acceptor (R00476, EC 1.1.99.14). Catalysed by glycolate dehydrogenase FAD-linked subunit: glcD; glycolate dehydrogenase iron-sulfur subunit: LGQ02_06670.
Glycolate <=> Glyoxylate. Glycolate + NAD+ <=> Glyoxylate + NADH + H+ (R00717, EC 1.1.1.26). Catalysed by glyoxylate reductase: LGQ02_17245.
(S)-Malate <=> Glyoxylate. (S)-Malate + CoA <=> Acetyl-CoA + H2O + Glyoxylate (R00472, EC 2.3.3.9). Catalysed by malate synthase: LGQ02_20660.
Pyruvate <=> Phosphoenolpyruvate. ATP + Pyruvate <=> ADP + Phosphoenolpyruvate (R00200, EC 2.7.1.40). Catalysed by pyruvate kinase: pyk (LGQ02_15610).
Pyruvate <=> Acetyl-CoA. Pyruvate + CoA + NAD+ <=> Acetyl-CoA + CO2 + NADH + H+ (R00209, EC 1.2.1.104). Catalysed by pyruvate dehydrogenase E1 component subunit alpha: pdhA (LGQ02_06820), pdhA (LGQ02_13600); pyruvate dehydrogenase E1 component subunit beta: LGQ02_13595; dihydrolipoyl dehydrogenase: lpdA (LGQ02_06835), lpdA (LGQ02_07705), lpdA (LGQ02_13585); pyruvate dehydrogenase E2 component (dihydrolipoyllysine-residue acetyltransferase): LGQ02_06830, LGQ02_13590.
Pyruvate <=> Acetyl-CoA. Acetyl-CoA + Formate <=> CoA + Pyruvate (R00212, EC 2.3.1.54). Catalysed by formate C-acetyltransferase: pflB (LGQ02_16465).
(S)-3-Hydroxybutanoyl-CoA <=> Acetoacetyl-CoA. (S)-3-Hydroxybutanoyl-CoA + NADP+ <=> Acetoacetyl-CoA + NADPH + H+ (R01976, EC 1.1.1.157). Catalysed by 3-hydroxybutyryl-CoA dehydrogenase: LGQ02_20140.
4-Methylcatechol <=> 3-Methyl-cis,cis-hexadienedioate. 4-Methylcatechol + Oxygen <=> 3-Methyl-cis,cis-hexadienedioate (R05299, EC 1.13.11.1). Catalysed by catechol 1,2-dioxygenase: LGQ02_18505.
3-Methyl-cis,cis-hexadienedioate <=> 3-Methylmuconolactone (R09229, EC 5.5.1.1). Catalysed by muconate cycloisomerase: LGQ02_18490.
L-Glutamate <=> L-Glutamine. 2 L-Glutamate + NADP+ <=> L-Glutamine + 2-Oxoglutarate + NADPH + H+ (R00114, EC 1.4.1.13). Catalysed by glutamate synthase (NADPH) large chain: LGQ02_04855.
L-Glutamate <=> 2-Oxoglutarate. L-Glutamate + NAD+ + H2O <=> 2-Oxoglutarate + Ammonia + NADH + H+ (R00243, EC 1.4.1.2). Catalysed by glutamate dehydrogenase: LGQ02_08370.
2-Oxoglutarate <=> Succinyl-CoA. 2-Oxoglutarate + CoA + NAD+ <=> Succinyl-CoA + CO2 + NADH + H+ (R08549, EC 1.2.1.105). Catalysed by 2-oxoglutarate dehydrogenase E1 component: LGQ02_09255; dihydrolipoyl dehydrogenase: lpdA; 2-oxoglutarate dehydrogenase E2 component (dihydrolipoamide succinyltransferase): odhB (LGQ02_09260).
L-Glutamyl-tRNA(Glu) <=> (S)-4-Amino-5-oxopentanoate. L-Glutamyl-tRNA(Glu) + NADPH + H+ <=> (S)-4-Amino-5-oxopentanoate + tRNA(Glu) + NADP+ (R04109, EC 1.2.1.70). Catalysed by glutamyl-tRNA reductase: hemA (LGQ02_14920).
(S)-4-Amino-5-oxopentanoate <=> 5-Aminolevulinate. 5-Aminolevulinate <=> (S)-4-Amino-5-oxopentanoate (R02272, EC 5.4.3.8). Catalysed by glutamate-1-semialdehyde 2,1-aminomutase: LGQ02_04860, LGQ02_14345, hemL (LGQ02_14895).
5-Aminolevulinate <=> Porphobilinogen. 2 5-Aminolevulinate <=> Porphobilinogen + 2 H2O (R00036, EC 4.2.1.24). Catalysed by porphobilinogen synthase: hemB (LGQ02_14900).
Porphobilinogen <=> Hydroxymethylbilane. 4 Porphobilinogen + H2O <=> Hydroxymethylbilane + 4 Ammonia (R00084, EC 2.5.1.61). Catalysed by hydroxymethylbilane synthase: hemC (LGQ02_14910).
Hydroxymethylbilane <=> Uroporphyrinogen III. Hydroxymethylbilane <=> Uroporphyrinogen III + H2O (R03165, EC 4.2.1.75). Catalysed by uroporphyrinogen-III synthase: LGQ02_14905.
Isocitrate <=> Glyoxylate. Isocitrate <=> Succinate + Glyoxylate (R00479, EC 4.1.3.1). Catalysed by isocitrate/methylisocitrate lyase: aceA.
3-Phospho-D-glycerate <=> 3-Phosphonooxypyruvate. 3-Phospho-D-glycerate + NAD+ <=> 3-Phosphonooxypyruvate + NADH + H+ (R01513, EC 1.1.1.95). Catalysed by D-3-phosphoglycerate dehydrogenase / 2-oxoglutarate reductase: LGQ02_03410, serA (LGQ02_16750).
Glycerone phosphate <=> Methylglyoxal. Glycerone phosphate <=> Methylglyoxal + Orthophosphate (R01016, EC 4.2.3.3). Catalysed by methylglyoxal synthase: mgsA (LGQ02_08675).
D-Ribose 5-phosphate <=> 5-Phospho-alpha-D-ribose 1-diphosphate. ATP + D-Ribose 5-phosphate <=> AMP + 5-Phospho-alpha-D-ribose 1-diphosphate (R01049, EC 2.7.6.1). Catalysed by ribose-phosphate pyrophosphokinase: LGQ02_00330, LGQ02_11770.
D-Lysine <=> 6-Amino-2-oxohexanoate. D-Lysine + 2-Oxo acid <=> 6-Amino-2-oxohexanoate + D-Amino acid (R02851, EC 2.6.1.21). Catalysed by D-alanine transaminase: dat (LGQ02_14860).
L-Serine <=> O-Acetyl-L-serine. L-Serine + Acetyl-CoA <=> O-Acetyl-L-serine + CoA (R00586, EC 2.3.1.30). Catalysed by serine O-acetyltransferase: cysE (LGQ02_00635).
Hydrogen sulfide + O-Acetyl-L-serine <=> Acetate + L-Cysteine. O-Acetyl-L-serine + Hydrogen sulfide <=> L-Cysteine + Acetate (R00897, EC 2.5.1.47). Catalysed by cysteine synthase: cysK (LGQ02_06970), cysK (LGQ02_16015).
L-Serine <=> 5,10-Methylenetetrahydromethanopterin. L-Serine + 5,6,7,8-Tetrahydromethanopterin <=> 5,10-Methylenetetrahydromethanopterin + Glycine + H2O (R09099, EC 2.1.2.1). Catalysed by glycine hydroxymethyltransferase: LGQ02_19985.
2-Phospho-D-glycerate <=> 3-Phospho-D-glycerate (R01518, EC 5.4.2.11, 5.4.2.12). Catalysed by 2,3-bisphosphoglycerate-dependent phosphoglycerate mutase: LGQ02_14850, LGQ02_16365; 2,3-bisphosphoglycerate-independent phosphoglycerate mutase: gpmI (LGQ02_17700).
alpha-D-Glucose 6-phosphate <=> beta-D-Fructose 6-phosphate (R02740, EC 5.3.1.9). Catalysed by glucose-6-phosphate isomerase: LGQ02_16960.
4-Hydroxybenzoate <=> Phenol. 4-Hydroxybenzoate <=> Phenol + CO2 (R01238, EC 4.1.1.61). Catalysed by flavin prenyltransferase: LGQ02_08525.
Formate <=> CO2. Formate + NAD+ <=> H+ + CO2 + NADH (R00519, EC 1.17.1.9). Catalysed by formate dehydrogenase major subunit: fdnG (LGQ02_16325); formate dehydrogenase iron-sulfur subunit: LGQ02_16320; formate dehydrogenase subunit gamma: LGQ02_16315.
2,3-Dihydroxytoluene <=> 2-Hydroxy-6-keto-2,4-heptadienoate. 2,3-Dihydroxytoluene + Oxygen <=> 2-Hydroxy-6-keto-2,4-heptadienoate (R04089, EC 1.13.11.2). Catalysed by catechol 2,3-dioxygenase: LGQ02_04680.
S-(Hydroxymethyl)glutathione <=> S-Formylglutathione. S-(Hydroxymethyl)glutathione + NAD+ <=> S-Formylglutathione + NADH + H+ (R06983, EC 1.1.1.284). Catalysed by S-(hydroxymethyl)glutathione dehydrogenase / alcohol dehydrogenase: LGQ02_17570.
Coenzyme F420 <=> Coenzyme F420-3. ATP + Coenzyme F420 + L-Glutamate <=> ADP + Coenzyme F420-3 + Orthophosphate (R09401, EC 6.3.2.32). Catalysed by gamma-F420-2:alpha-L-glutamate ligase: LGQ02_14785.
2-Dehydro-3-deoxy-D-gluconate <=> (4S)-4,6-Dihydroxy-2,5-dioxohexanoate. 2-Dehydro-3-deoxy-D-gluconate + NAD+ <=> (4S)-4,6-Dihydroxy-2,5-dioxohexanoate + NADH + H+ (R01542, EC 1.1.1.127). Catalysed by 2-dehydro-3-deoxy-D-gluconate 5-dehydrogenase: LGQ02_09245.
L-Aspartate 4-semialdehyde <=> (2S,4S)-4-Hydroxy-2,3,4,5-tetrahydrodipicolinate. L-Aspartate 4-semialdehyde + Pyruvate <=> (2S,4S)-4-Hydroxy-2,3,4,5-tetrahydrodipicolinate + H2O (R10147, EC 4.3.3.7). Catalysed by 4-hydroxy-tetrahydrodipicolinate synthase: dapA (LGQ02_12425).
L-2,4-Diaminobutanoate <=> 1,3-Diaminopropane. L-2,4-Diaminobutanoate <=> 1,3-Diaminopropane + CO2 (R07650, EC 4.1.1.86). Catalysed by L-2,4-diaminobutyrate decarboxylase: LGQ02_09950.
Ectoine <=> 5-Hydroxyectoine. Ectoine + 2-Oxoglutarate + Oxygen <=> 5-Hydroxyectoine + Succinate + CO2 (R08050, EC 1.14.11.55). Catalysed by ectoine hydroxylase: thpD (LGQ02_01520).
5-Hydroxyectoine <=> (2S,3S)-2-Acetamido-3-hydroxy-4-aminobutyrate. 5-Hydroxyectoine + H2O <=> (2S,3S)-2-Acetamido-3-hydroxy-4-aminobutyrate (R13638, EC 3.5.4.44). Catalysed by ectoine hydrolase: LGQ02_10980.
3-Hydroxypimeloyl-CoA <=> 3-Oxopimeloyl-CoA. 3-Hydroxypimeloyl-CoA + NAD+ <=> 3-Oxopimeloyl-CoA + NADH + H+ (R05305, EC 1.1.1.35). Catalysed by 3-hydroxyacyl-CoA dehydrogenase: LGQ02_17450.
3-Oxopimeloyl-CoA <=> Glutaryl-CoA. 3-Oxopimeloyl-CoA + CoA <=> Glutaryl-CoA + Acetyl-CoA (R05586, EC 2.3.1.16). Catalysed by acetyl-CoA acyltransferase: LGQ02_17445, LGQ02_20440.
Ammonia <=> L-Glutamine. ATP + L-Glutamate + Ammonia <=> ADP + Orthophosphate + L-Glutamine (R00253, EC 6.3.1.2). Catalysed by glutamine synthetase: glnA (LGQ02_12245).
Acrylic acid <=> Propenoyl-CoA. Acetyl-CoA + Acrylic acid <=> Acetate + Propenoyl-CoA (R05509, EC 2.8.3.12). Catalysed by glutaconate CoA-transferase, subunit A: LGQ02_18500; glutaconate CoA-transferase, subunit B: LGQ02_18495.
Acrylic acid <=> Acrylamide. Acrylic acid + Ammonia <=> Acrylamide + H2O (R05551, EC 3.5.1.4). Catalysed by amidase: LGQ02_03225.
3'-Phosphoadenylyl sulfate <=> Adenylyl sulfate. 3'-Phosphoadenylyl sulfate + H2O <=> Adenylyl sulfate + Orthophosphate (R00508, EC 3.1.3.7). Catalysed by bifunctional oligoribonuclease and PAP phosphatase NrnA: LGQ02_15660.
O-Succinyl-L-homoserine + Hydrogen sulfide <=> L-Homocysteine + Succinate (R01288, EC 2.5.1.48). Catalysed by cystathionine gamma-synthase: LGQ02_01375, LGQ02_10985.
Thiosulfate <=> Sulfite. Thiosulfate + Cyanide ion <=> Sulfite + Thiocyanate (R01931, EC 2.8.1.1). Catalysed by thiosulfate/3-mercaptopyruvate sulfurtransferase: LGQ02_10930, LGQ02_16645.
Ethanol <=> Acetaldehyde. Ethanol + NAD+ <=> Acetaldehyde + NADH + H+ (R00754, EC 1.1.1.1). Catalysed by S-(hydroxymethyl)glutathione dehydrogenase / alcohol dehydrogenase: LGQ02_17570; acetaldehyde dehydrogenase / alcohol dehydrogenase: adhE.
D-Fructose 1-phosphate <=> Glycerone phosphate. D-Fructose 1-phosphate <=> Glycerone phosphate + D-Glyceraldehyde (R02568, EC 4.1.2.13). Catalysed by fructose-bisphosphate aldolase, class II: fba.
beta-D-Glucose <=> beta-D-Glucose 6-phosphate. ATP + beta-D-Glucose <=> ADP + beta-D-Glucose 6-phosphate (R01600, EC 2.7.1.2). Catalysed by glucokinase: LGQ02_02210, LGQ02_07340, LGQ02_18765.
alpha-D-Glucose <=> alpha-D-Glucose 6-phosphate. ATP + alpha-D-Glucose <=> ADP + alpha-D-Glucose 6-phosphate (R01786, EC 2.7.1.2). Catalysed by glucokinase: LGQ02_02210, LGQ02_07340, LGQ02_18765.
D-Glucose 1-phosphate <=> alpha-D-Glucose 6-phosphate (R00959, EC 5.4.2.2). Catalysed by phosphoglucomutase: LGQ02_16410.
Butanal <=> Butanoyl-CoA. Butanal + CoA + NAD+ <=> Butanoyl-CoA + NADH + H+ (R01172, EC 1.2.1.10). Catalysed by acetaldehyde dehydrogenase / alcohol dehydrogenase: adhE.
Butanoyl-CoA <=> Crotonoyl-CoA. Butanoyl-CoA + FAD <=> FADH2 + Crotonoyl-CoA (R01175, EC 1.3.8.1). Catalysed by butyryl-CoA dehydrogenase: LGQ02_20130.
myo-Inositol <=> 2,4,6/3,5-Pentahydroxycyclohexanone. myo-Inositol + NAD+ <=> 2,4,6/3,5-Pentahydroxycyclohexanone + NADH + H+ (R01183, EC 1.1.1.18). Catalysed by myo-inositol 2-dehydrogenase / D-chiro-inositol 1-dehydrogenase: iolG (LGQ02_18850).
2,4,6/3,5-Pentahydroxycyclohexanone <=> 3D-3,5/4-Trihydroxycyclohexane-1,2-dione. 2,4,6/3,5-Pentahydroxycyclohexanone <=> 3D-3,5/4-Trihydroxycyclohexane-1,2-dione + H2O (R02782, EC 4.2.1.44). Catalysed by inosose dehydratase: iolE (LGQ02_18825).
3D-3,5/4-Trihydroxycyclohexane-1,2-dione <=> 5-Deoxy-D-glucuronate. 3D-3,5/4-Trihydroxycyclohexane-1,2-dione + H2O <=> 5-Deoxy-D-glucuronate (R08603, EC 3.7.1.22). Catalysed by 3D-(3,5/4)-trihydroxycyclohexane-1,2-dione acylhydrolase (decyclizing): iolD (LGQ02_18705), iolD (LGQ02_18830).
5-Deoxy-D-glucuronate <=> 2-Deoxy-5-keto-D-gluconic acid (R08503, EC 5.3.1.30). Catalysed by 5-deoxy-glucuronate isomerase: iolB (LGQ02_18720), iolB (LGQ02_18845).
2-Deoxy-5-keto-D-gluconic acid <=> 2-Deoxy-5-keto-D-gluconic acid 6-phosphate. 2-Deoxy-5-keto-D-gluconic acid + ATP <=> 2-Deoxy-5-keto-D-gluconic acid 6-phosphate + ADP (R05661, EC 2.7.1.92). Catalysed by 5-dehydro-2-deoxygluconokinase: iolC (LGQ02_18715), iolC (LGQ02_18840).
Benzoyl phosphate <=> Benzoate. Benzoyl phosphate + H2O <=> Benzoate + Orthophosphate (R01421, EC 3.6.1.7). Catalysed by acylphosphatase: LGQ02_04485.
L-Homoserine <=> O-Phospho-L-homoserine. ATP + L-Homoserine <=> ADP + O-Phospho-L-homoserine (R01771, EC 2.7.1.39). Catalysed by homoserine kinase: thrB (LGQ02_07925).
O-Phospho-L-homoserine <=> L-Threonine. O-Phospho-L-homoserine + H2O <=> L-Threonine + Orthophosphate (R01466, EC 4.2.3.1). Catalysed by threonine synthase: thrC (LGQ02_07920).
L-Threonine <=> Glycine. L-Threonine <=> Glycine + Acetaldehyde (R00751, EC 4.1.2.48). Catalysed by threonine aldolase: ltaE (LGQ02_16190).
L-Homoserine <=> L-Aspartate 4-semialdehyde. L-Homoserine + NAD+ <=> L-Aspartate 4-semialdehyde + NADH + H+ (R01773, EC 1.1.1.3). Catalysed by homoserine dehydrogenase: LGQ02_07915, LGQ02_10990, LGQ02_16255.
L-Homoserine <=> L-Aspartate 4-semialdehyde. L-Homoserine + NADP+ <=> L-Aspartate 4-semialdehyde + NADPH + H+ (R01775, EC 1.1.1.3). Catalysed by homoserine dehydrogenase: LGQ02_07915, LGQ02_10990, LGQ02_16255.
L-Homoserine <=> O-Succinyl-L-homoserine. Succinyl-CoA + L-Homoserine <=> CoA + O-Succinyl-L-homoserine (R01777, EC 2.3.1.46). Catalysed by homoserine O-acetyltransferase/O-succinyltransferase: LGQ02_16285.
(S)-Lactate <=> Pyruvate. (S)-Lactate + NAD+ <=> Pyruvate + NADH + H+ (R00703, EC 1.1.1.27). Catalysed by L-lactate dehydrogenase: LGQ02_07295.
4-Hydroxyphenylacetate <=> 3,4-Dihydroxyphenylacetate. 4-Hydroxyphenylacetate + Oxygen + NADH + H+ <=> 3,4-Dihydroxyphenylacetate + NAD+ + H2O (R02698, EC 1.14.14.9). Catalysed by 4-hydroxyphenylacetate 3-monooxygenase: LGQ02_18510.
N-Succinyl-LL-2,6-diaminoheptanedioate <=> LL-2,6-Diaminoheptanedioate. N-Succinyl-LL-2,6-diaminoheptanedioate + H2O <=> Succinate + LL-2,6-Diaminoheptanedioate (R02734, EC 3.5.1.18). Catalysed by succinyl-diaminopimelate desuccinylase: pepV (LGQ02_11150), LGQ02_13755, pepV (LGQ02_16025).
LL-2,6-Diaminoheptanedioate <=> meso-2,6-Diaminoheptanedioate (R02735, EC 5.1.1.7). Catalysed by diaminopimelate epimerase: dapF (LGQ02_17215).
meso-2,6-Diaminoheptanedioate <=> L-Lysine. meso-2,6-Diaminoheptanedioate <=> L-Lysine + CO2 (R00451, EC 4.1.1.20). Catalysed by diaminopimelate decarboxylase: lysA (LGQ02_08140).
D-Allose 6-phosphate <=> D-Allulose 6-phosphate (R09030, EC 5.3.1.6). Catalysed by ribose 5-phosphate isomerase B: LGQ02_18565, rpiB.
3-Hydroxy-3-(4-methylpent-3-en-1-yl)glutaryl-CoA <=> 7-Methyl-3-oxo-6-octenoyl-CoA. 3-Hydroxy-3-(4-methylpent-3-en-1-yl)glutaryl-CoA <=> 7-Methyl-3-oxo-6-octenoyl-CoA + Acetate (R08090, EC 4.1.3.4). Catalysed by hydroxymethylglutaryl-CoA lyase: LGQ02_05840.
7-Methyl-3-oxo-6-octenoyl-CoA <=> 5-Methylhex-4-enoyl-CoA + Acetyl-CoA. 7-Methyl-3-oxo-6-octenoyl-CoA + CoA <=> 5-Methylhex-4-enoyl-CoA + Acetyl-CoA (R08091, EC 2.3.1.16). Catalysed by acetyl-CoA acyltransferase: LGQ02_17445, LGQ02_20440.
5-Methyl-3-oxo-4-hexenoyl-CoA <=> 3-Methylcrotonyl-CoA. 5-Methyl-3-oxo-4-hexenoyl-CoA + CoA <=> 3-Methylcrotonyl-CoA + Acetyl-CoA (R08095, EC 2.3.1.16). Catalysed by acetyl-CoA acyltransferase: LGQ02_17445, LGQ02_20440.
2,3,4,5-Tetrahydrodipicolinate <=> (2S,4S)-4-Hydroxy-2,3,4,5-tetrahydrodipicolinate. 2,3,4,5-Tetrahydrodipicolinate + NAD+ + H2O <=> (2S,4S)-4-Hydroxy-2,3,4,5-tetrahydrodipicolinate + NADH + H+ (R04198, EC 1.17.1.8). Catalysed by 4-hydroxy-tetrahydrodipicolinate reductase: dapB (LGQ02_08670).
2,3,4,5-Tetrahydrodipicolinate <=> (2S,4S)-4-Hydroxy-2,3,4,5-tetrahydrodipicolinate. 2,3,4,5-Tetrahydrodipicolinate + NADP+ + H2O <=> (2S,4S)-4-Hydroxy-2,3,4,5-tetrahydrodipicolinate + NADPH + H+ (R04199, EC 1.17.1.8). Catalysed by 4-hydroxy-tetrahydrodipicolinate reductase: dapB.
3-Chloro-cis,cis-muconate <=> Protoanemonin. 3-Chloro-cis,cis-muconate <=> Protoanemonin + Hydrochloric acid + CO2 (R05390, EC 5.5.1.1). Catalysed by muconate cycloisomerase: LGQ02_18490.
N-Succinyl-LL-2,6-diaminoheptanedioate <=> N-Succinyl-2-L-amino-6-oxoheptanedioate. N-Succinyl-LL-2,6-diaminoheptanedioate + 2-Oxoglutarate <=> N-Succinyl-2-L-amino-6-oxoheptanedioate + L-Glutamate (R04475, EC 2.6.1.17). Catalysed by acetylornithine/N-succinyldiaminopimelate aminotransferase: LGQ02_04220.
3-Sulfocatechol <=> 2-Hydroxymuconate. 3-Sulfocatechol + Oxygen + H2O <=> 2-Hydroxymuconate + Sulfite (R07795, EC 1.13.11.2). Catalysed by catechol 2,3-dioxygenase: LGQ02_04680.
Chloroacetaldehyde <=> Chloroacetic acid. Chloroacetaldehyde + NAD+ + H2O <=> Chloroacetic acid + NADH + H+ (R05286, EC 1.2.1.3). Catalysed by aldehyde dehydrogenase (NAD+): LGQ02_04435.
4-Methylmuconolactone <=> 3-Methyl-cis,cis-hexadienedioate (R05300, EC 5.5.1.1). Catalysed by muconate cycloisomerase: LGQ02_18490.
trans-3-Chloro-2-propene-1-ol <=> trans-3-Chloroallyl aldehyde. trans-3-Chloro-2-propene-1-ol + NAD+ <=> trans-3-Chloroallyl aldehyde + NADH + H+ (R05233, EC 1.1.1.1). Catalysed by S-(hydroxymethyl)glutathione dehydrogenase / alcohol dehydrogenase: LGQ02_17570; acetaldehyde dehydrogenase / alcohol dehydrogenase: adhE.
trans-3-Chloroallyl aldehyde <=> trans-3-Chloroacrylic acid. trans-3-Chloroallyl aldehyde + H2O <=> trans-3-Chloroacrylic acid + 2 H+ (R05237, EC 1.2.1.3). Catalysed by aldehyde dehydrogenase (NAD+): LGQ02_04435.
cis-3-Chloro-2-propene-1-ol <=> cis-3-Chloroallyl aldehyde. cis-3-Chloro-2-propene-1-ol + NAD+ <=> cis-3-Chloroallyl aldehyde + NADH + H+ (R05234, EC 1.1.1.1). Catalysed by S-(hydroxymethyl)glutathione dehydrogenase / alcohol dehydrogenase: LGQ02_17570; acetaldehyde dehydrogenase / alcohol dehydrogenase: adhE.
cis-3-Chloroallyl aldehyde <=> cis-3-Chloroacrylic acid. cis-3-Chloroallyl aldehyde + H2O <=> cis-3-Chloroacrylic acid + 2 H+ (R05238, EC 1.2.1.3). Catalysed by aldehyde dehydrogenase (NAD+): LGQ02_04435.
3-Vinylcatechol <=> 2-Hydroxy-6-oxoocta-2,4,7-trienoate. 3-Vinylcatechol + Oxygen <=> 2-Hydroxy-6-oxoocta-2,4,7-trienoate (R05404, EC 1.13.11.2). Catalysed by catechol 2,3-dioxygenase: LGQ02_04680.
Benzoylacetyl-CoA <=> Benzoyl-CoA. Benzoylacetyl-CoA + CoA <=> Benzoyl-CoA + Acetyl-CoA (R05506, EC 2.3.1.16). Catalysed by acetyl-CoA acyltransferase: LGQ02_17445, LGQ02_20440.
4-Chlorocatechol <=> 3-Chloro-cis,cis-muconate. 4-Chlorocatechol + Oxygen <=> 3-Chloro-cis,cis-muconate (R04258, EC 1.13.11.1). Catalysed by catechol 1,2-dioxygenase: LGQ02_18505.
4-Chlorocatechol <=> 5-Chloro-2-hydroxymuconic semialdehyde. 4-Chlorocatechol + Oxygen <=> 5-Chloro-2-hydroxymuconic semialdehyde (R05406, EC 1.13.11.2). Catalysed by catechol 2,3-dioxygenase: LGQ02_04680.
D-Mannonate <=> 2-Dehydro-3-deoxy-D-gluconate. D-Mannonate <=> 2-Dehydro-3-deoxy-D-gluconate + H2O (R05606, EC 4.2.1.8). Catalysed by mannonate dehydratase: uxuA (LGQ02_03525).
1-Hydroxymethylnaphthalene <=> 1-Naphthaldehyde. 1-Hydroxymethylnaphthalene + NAD+ <=> 1-Naphthaldehyde + NADH + H+ (R06917, EC 1.1.1.1). Catalysed by S-(hydroxymethyl)glutathione dehydrogenase / alcohol dehydrogenase: LGQ02_17570; acetaldehyde dehydrogenase / alcohol dehydrogenase: adhE.
(2-Naphthyl)methanol <=> 2-Naphthaldehyde. (2-Naphthyl)methanol + NAD+ <=> 2-Naphthaldehyde + NADH + H+ (R06927, EC 1.1.1.1). Catalysed by S-(hydroxymethyl)glutathione dehydrogenase / alcohol dehydrogenase: LGQ02_17570; acetaldehyde dehydrogenase / alcohol dehydrogenase: adhE.
2-Phenylacetamide <=> Phenylacetic acid. 2-Phenylacetamide + H2O <=> Phenylacetic acid + Ammonia (R02540, EC 3.5.1.4). Catalysed by amidase: LGQ02_03225.
3-Hydroxy-5-oxohexanoate <=> 3-Hydroxy-5-oxohexanoyl-CoA. 3-Hydroxy-5-oxohexanoate + Acetyl-CoA <=> 3-Hydroxy-5-oxohexanoyl-CoA + Acetate (R07832, EC 2.8.3.8). Catalysed by acetate CoA/acetoacetate CoA-transferase alpha subunit: LGQ02_09105; acetate CoA/acetoacetate CoA-transferase beta subunit: LGQ02_09110.
Benzamide <=> Benzoate. Benzamide + H2O <=> Benzoate + Ammonia (R05590, EC 3.5.1.4). Catalysed by amidase: LGQ02_03225.
2,4-Diamino-6-nitrotoluene <=> 2,4-Diamino-6-hydroxylaminotoluene (R08034, EC 1.2.7.1). Catalysed by pyruvate ferredoxin oxidoreductase alpha subunit: LGQ02_11825; pyruvate ferredoxin oxidoreductase gamma subunit: LGQ02_11820.
3-Fluorocatechol <=> 2-Fluoro-cis,cis-muconate. 3-Fluorocatechol + Oxygen <=> 2-Fluoro-cis,cis-muconate (R08114, EC 1.13.11.1). Catalysed by catechol 1,2-dioxygenase: LGQ02_18505.
4-Fluorocatechol <=> 3-Fluoro-cis,cis-muconate. 4-Fluorocatechol + Oxygen <=> 3-Fluoro-cis,cis-muconate (R08115, EC 1.13.11.1). Catalysed by catechol 1,2-dioxygenase: LGQ02_18505.
3-Fluoro-cis,cis-muconate <=> 4-Fluoromuconolactone (R08116, EC 5.5.1.1). Catalysed by muconate cycloisomerase: LGQ02_18490.
Tetrachlorocatechol <=> Tetrachloro-cis,cis-muconate. Tetrachlorocatechol + Oxygen <=> Tetrachloro-cis,cis-muconate (R09134, EC 1.13.11.1). Catalysed by catechol 1,2-dioxygenase: LGQ02_18505.
1D-chiro-Inositol <=> 1-Keto-D-chiro-inositol. 1D-chiro-Inositol + NAD+ <=> 1-Keto-D-chiro-inositol + NADH + H+ (R09951, EC 1.1.1.369). Catalysed by myo-inositol 2-dehydrogenase / D-chiro-inositol 1-dehydrogenase: iolG.
1-Keto-D-chiro-inositol <=> 2,4,6/3,5-Pentahydroxycyclohexanone (R09952, EC 5.3.99.11). Catalysed by 2-keto-myo-inositol isomerase: LGQ02_18855.
3,24-Dioxocholest-4-en-26-oyl-CoA <=> 3-Oxochol-4-en-24-oyl-CoA. 3,24-Dioxocholest-4-en-26-oyl-CoA + CoA <=> 3-Oxochol-4-en-24-oyl-CoA + Propanoyl-CoA (R13467, EC 2.3.1.16). Catalysed by acetyl-CoA acyltransferase: LGQ02_17445, LGQ02_20440.
3,22-Dioxochol-4-en-24-oyl-CoA <=> 3-Oxopregnene-20-carboxyl-CoA. 3,22-Dioxochol-4-en-24-oyl-CoA + CoA <=> 3-Oxopregnene-20-carboxyl-CoA + Acetyl-CoA (R13471, EC 2.3.1.16). Catalysed by acetyl-CoA acyltransferase: LGQ02_17445, LGQ02_20440.
3-[(3aS,4S,5R,7aS)-5-Hydroxy-7a-methyl-1-oxooctahydro-1H-inden-4-yl]-3-oxopropanoyl-CoA <=> (3aS,4S,5R,7aS)-5-Hydroxy-7a-methyl-1-oxooctahydro-1H-indene-4-carboxyl-CoA + Acetyl-CoA. 3-[(3aS,4S,5R,7aS)-5-Hydroxy-7a-methyl-1-oxooctahydro-1H-inden-4-yl]-3-oxopropanoyl-CoA + CoA <=> (3aS,4S,5R,7aS)-5-Hydroxy-7a-methyl-1-oxooctahydro-1H-indene-4-carboxyl-CoA + Acetyl-CoA (R13479, EC 2.3.1.16). Catalysed by acetyl-CoA acyltransferase: LGQ02_17445, LGQ02_20440.
9-Carboxy-6-methyl-3,7-dioxononanoyl-CoA <=> 7-Carboxy-4-methyl-5-oxoheptanoyl-CoA. 9-Carboxy-6-methyl-3,7-dioxononanoyl-CoA + CoA <=> 7-Carboxy-4-methyl-5-oxoheptanoyl-CoA + Acetyl-CoA (R13483, EC 2.3.1.16). Catalysed by acetyl-CoA acyltransferase: LGQ02_17445, LGQ02_20440.

Name of this pathway: Microbial metabolism in diverse environments - Bacillus shivajii
KEGG pathway bshi01120

Modules complete in this genome:
Ectoine biosynthesis, aspartate => ectoine (M00033)
Formaldehyde assimilation, ribulose monophosphate pathway (M00345)
Pentose phosphate pathway, non-oxidative phase, fructose-6P => ribose-5P (M00007)
Phosphate acetyltransferase-acetate kinase pathway, acetyl-CoA => acetate (M00579)
CAM (Crassulacean acid metabolism), dark (M00168)

Related pathways:
Glycolysis / Gluconeogenesis; Citrate cycle (TCA cycle); Pentose phosphate pathway; Fructose and mannose metabolism; Purine metabolism; Glycine, serine and threonine metabolism; Lysine biosynthesis; Lysine degradation; Tyrosine metabolism; Phenylalanine metabolism; Chlorocyclohexane and chlorobenzene degradation; Benzoate degradation; Fluorobenzoate degradation; Inositol phosphate metabolism; Pyruvate metabolism; Xylene degradation; Toluene degradation; Chloroalkane and chloroalkene degradation; Naphthalene degradation; Aminobenzoate degradation; Glyoxylate and dicarboxylate metabolism; Styrene degradation; Methane metabolism; Carbon fixation by Calvin cycle; Other carbon fixation pathways; Vitamin B6 metabolism; Nicotinate and nicotinamide metabolism; Pinene, camphor and geraniol degradation; Nitrogen metabolism; Sulfur metabolism
